Cardiolipin Biosynthesis CL(14:0/20:3(11Z,14Z,17Z)/18:2(9Z,12Z)/22:5(7Z,10Z,13Z,16Z,19Z)) (SMP0201940)

Organism: Homo sapiens
Category: Metabolite Pathway / Metabolic

Summary:
Cardiolipin (CL) is an important component of the inner mitochondrial membrane where it constitutes about 20% of the total lipid composition. It is essential for the optimal function of numerous enzymes that are involved in mitochondrial energy metabolism (Wikipedia). Cardiolipin biosynthesis occurs mainly in the mitochondria, but there also exists an alternative synthesis route for CDP-diacylglycerol that takes place in the endoplasmic reticulum. This second route may supplement this pathway. All membrane-localized enzymes are coloured dark green in the image. First, dihydroxyacetone phosphate (or glycerone phosphate) from glycolysis is used by the cytosolic enzyme glycerol-3-phosphate dehydrogenase [NAD(+)] to synthesize sn-glycerol 3-phosphate. Second, the mitochondrial outer membrane enzyme glycerol-3-phosphate acyltransferase esterifies an acyl-group to the sn-1 position of sn-glycerol 3-phosphate to form 1-acyl-sn-glycerol 3-phosphate (lysophosphatidic acid or LPA). Third, the enzyme 1-acyl-sn-glycerol-3-phosphate acyltransferase converts LPA into phosphatidic acid (PA or 1,2-diacyl-sn-glycerol 3-phosphate) by esterifying an acyl-group to the sn-2 position of the glycerol backbone. PA is then transferred to the inner mitochondrial membrane to continue cardiolipin synthesis. Fourth, magnesium-dependent phosphatidate cytidylyltransferase catalyzes the conversion of PA into CDP-diacylglycerol. Fifth, CDP-diacylglycerol--glycerol-3-phosphate 3-phosphatidyltransferase synthesizes phosphatidylglycerophosphate (PGP). Sixth, phosphatidylglycerophosphatase and protein-tyrosine phosphatase dephosphorylates PGP to form phosphatidylglycerol (PG). Last, cardiolipin synthase catalyzes the synthesis of cardiolipin by transferring a phosphatidyl group from a second CDP-diacylglycerol to PG. It requires a divalent metal cation cofactor.

Proteins:
Glycerol-3-phosphate dehydrogenase [NAD(+)], cytoplasmic (GPD1, P21695); 1-Acyl-sn-glycerol-3-phosphate acyltransferase epsilon (AGPAT5, Q9NUQ2); Phosphatidate cytidylyltransferase 2 (CDS2, O95674); CDP-diacylglycerol--glycerol-3-phosphate 3-phosphatidyltransferase, mitochondrial (PGS1, Q32NB8); Phosphatidylglycerophosphatase and protein-tyrosine phosphatase 1 (PTPMT1, Q8WUK0); Cardiolipin synthase (CRLS1, Q9UJA2); Glycerol-3-phosphate acyltransferase

Genes in the diagram:
GPAM

Metabolites:
CDP-DG(18:2(9Z,12Z)/22:5(7Z,10Z,13Z,16Z,19Z)); Coenzyme A; Cytidine monophosphate; Cytidine triphosphate; Dihydroxyacetone phosphate; Eicosatrienoyl-CoA; Glycerol 3-phosphate; Hydrogen Ion; LysoPA(14:0/0:0); NAD; NADH; PG(16:0/16:0); Phosphate; Pyrophosphate; Tetradecanoyl-CoA ; Water

Reactions among these elements:
1. Dihydroxyacetone phosphate + NADH => Glycerol 3-phosphate + NAD; enzyme: Glycerol-3-phosphate dehydrogenase [NAD(+)], cytoplasmic (GPD1)
2. Tetradecanoyl-CoA  + Glycerol 3-phosphate => Coenzyme A + LysoPA(14:0/0:0); enzyme: Glycerol-3-phosphate acyltransferase (GPAM), glycerol-3-phosphate acyltransferase

References:
PMID 16678169, PMID 21173190, PMID 22409430, PMID 18238778, PMID 16460752, PMID 24549054, PMID 7772607, PMID 14702039, PMID 17974005